One subsystem of PS_utrecht_gapfilled_RCH2-Succinate (NJPBioInfoProjects/bf768_final_project_psimiae_database), a genome-scale metabolic model of an organism or community that the file does not name: 3 reactions.
The model file names no subsystems; reactions are grouped by the subsystem or pathway that their identifiers have in BiGG, VMH, KEGG or MetaCyc, so a group may be only a fragment of its pathway.

1. glutamate racemase, EC 5.1.1.3
   L-Glutamate => D-Glutamate  (cytosol)
   Rhea 12816; KEGG R00260; MetaNetX MNXR100288

2. UDP-N-acetylmuramoyl-L-alanine:D-glutamate ligase(ADP-forming), EC 6.3.2.9
   UDP-N-acetylmuramoyl-L-alanine + D-Glutamate + ATP => Phosphate + ADP + H+ + UDP-N-acetylmuramoyl-L-alanyl-D-glutamate  (cytosol)
   Rhea 16430, 16432; KEGG R02783; MetaNetX MNXR138900, MNXR105038

3. UDP-N-acetylmuramate:L-alanine ligase (ADP-forming), EC 6.3.2.8
   ATP + L-Alanine + UDP-MurNAc => ADP + UDP-N-acetylmuramoyl-L-alanine + Phosphate + H+  (cytosol)
   Rhea 23375, 23373; KEGG R03193; MetaNetX MNXR141984, MNXR141024

Subsystem: D-Glutamine and D-glutamate metabolism